Glycerolipid metabolism in Erysipelothrix larvae
Subsystem of 1514105.0 (lanl/friendlyNets), a genome-scale metabolic model of Erysipelothrix larvae. It holds 3 reactions and 5 genes.
The model file names no subsystems; reactions are grouped by the subsystem or pathway that their identifiers have in BiGG, VMH, KEGG or MetaCyc, so a group may be only a fragment of its pathway.

1. glycerol:NAD+ 2-oxidoreductase (rxn00762_c0), EC 1.1.1.6
   NAD + Glycerol <-> Glycerone + NADH + H+  (cytosol)
   Genes: WP_067630120.1

2. ATP:glycerol 3-phosphotransferase (rxn00615_c0), EC 2.7.1.30
   ATP + Glycerol -> ADP + H+ + Glycerol-3-phosphate  (cytosol)
   Genes: WP_067633902.1

3. Glycerol:NAD+ oxidoreductase (rxn00763_c0), EC 1.1.1.-, 1.1.1.1, 1.1.1.21
   NAD + Glycerol <-> NADH + H+ + D-Glyceraldehyde  (cytosol)
   Genes: WP_067633157.1 or WP_067633163.1 or WP_067632640.1

Genes: WP_067630120.1, WP_067633902.1, WP_067633157.1, WP_067633163.1, WP_067632640.1